One subsystem of YL45 (AGStecher/OMM12-Resource), a genome-scale metabolic model of Turicimonas muris: 6 reactions and 2 genes.

- 2-Oxoglutarate + L-Leucine ⇌ L-Glutamate + 4MOP in the cytosol. L-Leucine:2-oxoglutarate aminotransferase (EC 2.6.1.42), encoded by QQQ97369_1. KEGG R01090; MetaNetX MNXR96229.
- 2-Oxoglutarate + L-Valine ⇌ L-Glutamate + 3-Methyl-2-oxobutanoate in the cytosol. L-Valine:2-oxoglutarate aminotransferase (EC 2.6.1.42), encoded by QQQ97369_1. KEGG R01214; MetaNetX MNXR96230.
- 2-Oxoglutarate + L-Isoleucine ⇌ L-Glutamate + 3MOP in the cytosol. L-Isoleucine:2-oxoglutarate aminotransferase (EC 2.6.1.42), encoded by QQQ97369_1. KEGG R02199; MetaNetX MNXR96228.
- NAD + CoA + 3MOP → CO2 + NADH + 2-Methylbutyryl-CoA in the cytosol. (S)-3-methyl-2-oxopentanoate:NAD+ 2-oxidoreductase (CoA-methylbutanoylating) (EC 1.2.1.25), encoded by QQQ96653_1. MetaNetX MNXR102174.
- NAD + CoA + 3-Methyl-2-oxobutanoate → CO2 + NADH + Isobutyryl-CoA in the cytosol. 3-methyl-2-oxobutanoate:NAD+ oxidoreductase (CoA-mehtylpropanoylating) (EC 1.2.1.25), encoded by QQQ96653_1. KEGG R01210; MetaNetX MNXR102173.
- NAD + CoA + 4MOP → CO2 + NADH + Isovaleryl-CoA in the cytosol. 4-methyl-2-oxopentanoate:NAD+ oxidoreductase (CoA-mehtylpropanoylating) (EC 1.2.1.25), encoded by QQQ96653_1. KEGG R01651; MetaNetX MNXR102172.

Genes: QQQ97369_1, QQQ96653_1

Subsystem: L-valine degradation I